One subsystem of Model Exported from COBRA Toolbox (ashi198/GSMM_internship), a genome-scale metabolic model of an organism or community that the file does not name: 16 reactions and 22 genes.
The model file names no subsystems; reactions are grouped by the subsystem or pathway that their identifiers have in BiGG, VMH, KEGG or MetaCyc, so a group may be only a fragment of its pathway.

1. 3'-phospho-5'-adenylyl sulfate 3'-phosphohydrolase
   H2O + 3'-Phosphoadenylyl sulfate ⇌ Orthophosphate + Adenylyl sulfate  (unknownCompartment1)
   Genes: COBRAProtein372 [WP_102294626.1]
   Note: Included by getKEGGModelForOrganism (using HMMs)

2. L-homocysteine hydrogen-sulfide-lyase (deaminating; 2-oxobutanoate-forming)
   H2O + L-Homocysteine ⇌ Ammonia + 2-Oxobutanoate + Hydrogen sulfide  (unknownCompartment1)
   Genes: COBRAProtein536 [WP_102296370.1] or COBRAProtein537 [WP_102298395.1]
   Note: Included by getKEGGModelForOrganism (using HMMs)

3. hydrogen-sulfide:NADP+ oxidoreductase
   3 H2O + 3 NADP+ + Hydrogen sulfide ⇌ 3 NADPH + 3 H+ + Sulfite  (unknownCompartment1)
   Genes: COBRAProtein153 [WP_102300387.1] or COBRAProtein155 [WP_102300388.1]
   Note: Included by getKEGGModelForOrganism (using HMMs)

4. sulfite:ferricytochrome-c oxidoreductase
   H2O + Sulfite + 2 Ferricytochrome c ⇌ Sulfate + 2 H+ + 2 Ferrocytochrome c  (unknownCompartment1)
   Genes: COBRAProtein157 [WP_102297374.1]
   Note: Included by getKEGGModelForOrganism (using HMMs)

5. Sulfite:oxygen oxidoreductase
   H2O + Oxygen + Sulfite ⇌ Hydrogen peroxide + Sulfate  (unknownCompartment1)
   Genes: COBRAProtein157 [WP_102297374.1]
   Note: Included by getKEGGModelForOrganism (using HMMs)

6. R10151
   5 H2O + 8 Ferricytochrome c + Thiosulfate ⇌ 2 Sulfate + 10 H+ + 8 Ferrocytochrome c  (unknownCompartment1)
   Genes: COBRAProtein157 [WP_102297374.1] or COBRAProtein383 [WP_102296099.1]
   Note: Included by getKEGGModelForOrganism (using HMMs)

7. hydrogen-sulfide:flavocytochrome c oxidoreductase
   2 Ferricytochrome c + Hydrogen sulfide ⇌ 2 H+ + Sulfur + 2 Ferrocytochrome c  (unknownCompartment1)
   Genes: COBRAProtein908 [WP_102300028.1] or COBRAProtein909 [WP_065113320.1]
   Note: Included by getKEGGModelForOrganism (using HMMs)

8. donor:sulfur oxidoreductase
   Reduced acceptor + Sulfur ⇌ Acceptor + Hydrogen sulfide  (unknownCompartment1)
   Genes: COBRAProtein83 [WP_017092884.1]
   Note: Included by getKEGGModelForOrganism (using HMMs)

9. Hydrogen-sulfide:ferredoxin oxidoreductase
   3 H2O + 6 Oxidized ferredoxin + Hydrogen sulfide ⇌ 6 H+ + Sulfite + 6 Reduced ferredoxin  (unknownCompartment1)
   Genes: COBRAProtein153 [WP_102300387.1]
   Note: Included by getKEGGModelForOrganism (using HMMs)

10. thiosulfate:cyanide sulfurtranserase
   Cyanide ion + Thiosulfate ⇌ Sulfite + Thiocyanate  (unknownCompartment1)
   Genes: COBRAProtein357 [WP_102300246.1] or COBRAProtein665 [WP_017104726.1]
   Note: Included by getKEGGModelForOrganism (using HMMs)

11. adenosine 3',5'-bisphosphate,sulfite:oxidized-thioredoxin oxidoreductase (3'-phosphoadenosine-5'-phosphosulfate -forming)
   3'-Phosphoadenylyl sulfate + Thioredoxin ⇌ Adenosine 3',5'-bisphosphate + Sulfite + Thioredoxin disulfide  (unknownCompartment1)
   Genes: COBRAProtein158 [WP_017080080.1]
   Note: Included by getKEGGModelForOrganism (using HMMs)

12. methanesulfonate,NADH:oxygen oxidoreductase
   NADH + Oxygen + H+ + Methanesulfonic acid ⇌ H2O + NAD+ + Formaldehyde + Sulfite  (unknownCompartment1)
   Genes: COBRAProtein166 [WP_102296463.1] or COBRAProtein167 [WP_102295075.1]
   Note: Included by getKEGGModelForOrganism (using HMMs)

13. R10149
   Thiosulfate + Menaquinol ⇌ Hydrogen sulfide + Menaquinone + HSO3-  (unknownCompartment1)
   Genes: COBRAProtein74 [WP_065103416.1] or COBRAProtein77 [WP_102297489.1] or COBRAProtein82 [WP_009848842.1]
   Note: Included by getKEGGModelForOrganism (using HMMs)

14. dimethyl sulfide:menaquinone oxidoreductase
   H2O + Dimethyl sulfide + Menaquinone ⇌ Menaquinol + Dimethyl sulfoxide  (unknownCompartment1)
   Genes: COBRAProtein77 [WP_102297489.1] or COBRAProtein81 [WP_017106644.1] or COBRAProtein82 [WP_009848842.1] or COBRAProtein83 [WP_017092884.1] or COBRAProtein830 [WP_102297492.1]
   Note: Included by getKEGGModelForOrganism (using HMMs)

15. dimethyl sulfide:ferricytochrome-c2 oxidoreductase
   H2O + Dimethyl sulfide + 2 Ferricytochrome c2 ⇌ 2 H+ + 2 Ferrocytochrome c2 + Dimethyl sulfoxide  (unknownCompartment1)
   Genes: COBRAProtein83 [WP_017092884.1]
   Note: Included by getKEGGModelForOrganism (using HMMs)

16. R10150
   Tetrathionate + 2 e- ⇌ 2 Thiosulfate  (unknownCompartment1)
   Genes: COBRAProtein79 [WP_102300027.1] or COBRAProtein83 [WP_017092884.1] or COBRAProtein840 [WP_102300026.1]
   Note: Included by getKEGGModelForOrganism (using HMMs)

Subsystem: Sulfur metabolism